Reactions with no subsystem in Chthonomonas sp. UBA2387 (part 1 of 2)
Subsystem of 1946334.0 (lanl/friendlyNets), a genome-scale metabolic model of Chthonomonas sp. UBA2387. It holds 192 reactions and 155 genes.

1. FACOAL160(ISO) (rxn05250_c0), EC 6.2.1.3
   fa6 + ATP + CoA => AMP + fa6coa + PPi  (cytosol)
   Genes: MBL8047120.1

2. [Acyl-carrier-protein] acetyltransferase (rxn05457_c0)
   Myristoyl-ACP + CoA <=> Myristoyl-CoA + ACP  (cytosol)
   Genes: MBL8049070.1

3. stearyl-ACP:[acyl-carrier-protein] transferase (rxn05459_c0), EC 2.3.1.3
   Octodecanoyl-ACP + CoA + H+ <=> strcoa + ACP  (cytosol)
   Genes: MBL8049070.1

4. acyl-[acyl-carrier-protein] synthetase  (n-C16:1) (rxn08017_c0), EC 6.2.1.20
   hexadecenoate + ATP + ACP => Hexadecenoyl-ACP + PPi + AMP + 2 H+  (cytosol)
   Genes: MBL8047537.1

5. laurate-[acyl-carrier-protein] ligase (rxn08020_c0), EC 6.2.1.20
   ddca + ATP + ACP => PPi + AMP + H+ + Dodecanoyl-ACP  (cytosol)
   Genes: MBL8047537.1

6. glycerol-3-phosphate acyltransferase (C12:0) (rxn08546_c0), EC 2.3.1.15
   Glycerol-3-phosphate + Dodecanoyl-ACP => 1-dodecanoyl-sn-glycerol 3-phosphate + ACP  (cytosol)
   Genes: MBL8047537.1

7. acyl-[acyl-carrier-protein] synthetase  (n-C14:1) (rxn08015_c0), EC 6.2.1.20
   tetradecenoate + ATP + ACP => PPi + AMP + 2 H+ + Tetradecenoyl-ACP  (cytosol)
   Genes: MBL8047537.1

8. glycerol-3-phosphate acyltransferase (C14:1) (rxn08548_c0), EC 2.3.1.15
   Tetradecenoyl-ACP + 2 H+ + Glycerol-3-phosphate => 1-tetradec-7-enoyl-sn-glycerol 3-phosphate + ACP  (cytosol)
   Genes: MBL8047537.1

9. biomass (bio1)
   0.00280616 Siroheme + 0.0311453 phosphatidylethanolamine dioctadecanoyl + 0.0311453 Phosphatidylglycerol dioctadecanoyl + 0.00280616 Sulfate + 0.00280616 Zn2+ + 0.00280616 BIOT + 0.0250106 core oligosaccharide lipid A + 0.00280616 Ca2+ + 0.0311453 Stearoylcardiolipin (B. subtilis) + 0.00280616 Cl- + 0.00280616 Calomide + 0.00280616 Tetrahydrofolate + 0.00280616 Ubiquinone-8 + 0.00280616 Heme + 0.00280616 Fe2+ + 0.0250106 Peptidoglycan polymer (n subunits) + 0.00280616 Menaquinone 8 + 0.00280616 Riboflavin + 0.00280616 NAD + 40.1102 ATP + 0.219088 L-Glutamate + 0.0908319 UTP + 0.00280616 FMN + 0.00280616 Spermidine + 0.00280616 CoA + 0.427934 L-Alanine + DNA replication + 0.00280616 Mn2+ + 0.211073 L-Threonine + 0.00280616 10-Formyltetrahydrofolate + 0.00280616 Pyridoxal phosphate + 0.00280616 ACP + 0.246697 L-Arginine + 0.00280616 S-Adenosyl-L-methionine + 0.0157642 TTP + Protein biosynthesis + 0.135407 GTP + 0.375389 L-Leucine + 0.00280616 GSH + 0.00280616 Co2+ + 0.00280616 Cu2+ + 0.200831 L-Aspartate + 0.184355 L-Proline + 0.0841036 CTP + 0.00280616 2-Demethylmenaquinone 8 + 0.241799 L-Isoleucine + 0.219088 L-Glutamine + 0.00280616 NADP + 0.00280616 5-Methyltetrahydrofolate + 0.50987 Glycine + 0.154519 L-Phenylalanine + RNA transcription + 0.00280616 Putrescine + 0.0162769 dCTP + 0.200831 L-Asparagine + 0.127801 L-Methionine + 0.00280616 UDP-N-acetylglucosamine + 0.0157642 dATP + 0.352233 L-Valine + 0.0250106 Bactoprenyl diphosphate + 0.120677 L-Tyrosine + 0.0472019 L-Tryptophan + 0.0162769 dGTP + 0.00280616 fe3 + 0.0761465 L-Cysteine + 0.00280616 TPP + 0.0792636 L-Histidine + 35.5403 H2O + 0.00280616 FAD + 0.179456 L-Serine + 0.00280616 K+ + 0.285438 L-Lysine + 0.00280616 Mg => Biomass + 0.00280616 Dimethylbenzimidazole + 0.00280616 apo-ACP + 40 ADP + 40 H+ + 0.4846 PPi + 39.9972 Phosphate + 0.0250106 Peptidoglycan polymer (n-1 subunits) + 0.00280616 Cobinamide  (cytosol)

10. Peptidoglycan subunit synthesis (rxn10199_c0)
   Peptidoglycan polymer (n-1 subunits) + Undecaprenyl-diphospho-N-acetylmuramoyl--N-acetylglucosamine-L-ala-D-glu-meso-2-6-diaminopimeloyl-D-ala-D-ala <=> Bactoprenyl diphosphate + Peptidoglycan polymer (n subunits)  (cytosol)
   Genes: MBL8048322.1

11. DNA replication (rxn13783_c0)
   => DNA replication  (cytosol)
   Genes: (MBL8048088.1 and MBL8048760.1 and (MBL8048705.1 or MBL8048357.1) and (MBL8048736.1 or MBL8048187.1 or MBL8048430.1) and MBL8048202.1 and MBL8048866.1 and (MBL8047279.1 or MBL8049153.1) and MBL8049122.1 and MBL8048348.1 and MBL8049455.1 and MBL8047048.1 and MBL8047723.1) or MBL8047936.1

12. aminopeptidase (rxn12637_c0), EC 3.4.13.18
   gly-asp-L + H2O <=> L-Aspartate + Glycine  (cytosol)
   Genes: MBL8047093.1 or MBL8047093.1 or MBL8048999.1 or MBL8047211.1

13. Gly-Phe aminopeptidase (rxn12846_c0), EC 3.4.11.2
   Gly-Phe + H2O <=> L-Phenylalanine + Glycine  (cytosol)
   Genes: MBL8047093.1 or MBL8047093.1 or MBL8048999.1 or MBL8047211.1

14. aminopeptidase (rxn12641_c0), EC 3.4.13.18
   H2O + L-alanylglycine <=> L-Alanine + Glycine  (cytosol)
   Genes: MBL8047093.1 or MBL8047093.1 or MBL8048999.1 or MBL8047211.1

15. Gly-Try aminopeptidase (rxn12847_c0), EC 3.4.11.2
   Gly-Tyr + H2O <=> L-Tyrosine + Glycine  (cytosol)
   Genes: MBL8047093.1 or MBL8047093.1 or MBL8048999.1 or MBL8047211.1

16. aminopeptidase (rxn12646_c0), EC 3.4.13.18
   Gly-Gln + H2O <=> Glycine + L-Glutamine  (cytosol)
   Genes: MBL8047093.1 or MBL8047093.1 or MBL8048999.1 or MBL8047211.1

17. Gly-Cys aminopeptidase (rxn12844_c0), EC 3.4.11.2
   Gly-Cys + H2O <=> Glycine + L-Cysteine  (cytosol)
   Genes: MBL8047093.1 or MBL8047093.1 or MBL8048999.1 or MBL8047211.1

18. methionyl aminopeptidase (rxn12634_c0)
   gly-glu-L + H2O <=> L-Glutamate + Glycine  (cytosol)
   Genes: MBL8047093.1 or MBL8047093.1 or MBL8048999.1 or MBL8047211.1

19. 10-Formyltetrahydrofolate:L-glutamate ligase (ADP-forming) (rxn01210_c0), EC 6.3.2.12, 6.3.2.17
   L-Glutamate + 10-Formyltetrahydrofolate + ATP => 10-Formyl-THF-L-glutamate + ADP + Phosphate + H+  (cytosol)
   Genes: MBL8047894.1 and MBL8047894.1

20. methionyl aminopeptidase (rxn12640_c0)
   H2O + ala-L-glu-L <=> L-Glutamate + L-Alanine  (cytosol)
   Genes: MBL8047093.1 or MBL8047093.1 or MBL8048999.1 or MBL8047211.1

21. methionyl aminopeptidase (rxn12644_c0)
   H2O + ala-L-Thr-L <=> L-Threonine + L-Alanine  (cytosol)
   Genes: MBL8047093.1 or MBL8047093.1 or MBL8048999.1 or MBL8047211.1

22. aminopeptidase (rxn12639_c0), EC 3.4.13.18
   Ala-Gln + H2O <=> L-Alanine + L-Glutamine  (cytosol)
   Genes: MBL8047093.1 or MBL8047093.1 or MBL8048999.1 or MBL8047211.1

23. aminopeptidase (rxn12633_c0), EC 3.4.13.18
   H2O + ala-L-asp-L <=> L-Alanine + L-Aspartate  (cytosol)
   Genes: MBL8047093.1 or MBL8047093.1 or MBL8048999.1 or MBL8047211.1

24. aminopeptidase (rxn12642_c0), EC 3.4.13.18
   Ala-His + H2O <=> L-Alanine + L-Histidine  (cytosol)
   Genes: MBL8047093.1 or MBL8047093.1 or MBL8048999.1 or MBL8047211.1

25. methionyl aminopeptidase (rxn12636_c0)
   met-L-ala-L + H2O + H+ <=> L-Alanine + L-Methionine  (cytosol)
   Genes: MBL8047093.1 or MBL8047093.1 or MBL8048999.1 or MBL8047211.1

26. L-methionine:thioredoxin-disulfide S-oxidoreductase [L-methionine (R)-S-oxide-forming] (rxn07439_c0), EC 1.8.4.14
   H2O + L-Methionine + trdox <=> L-Methionine (R)-S-oxide + trdrd  (cytosol)
   Genes: MBL8049037.1

27. O3-acetyl-L-serine:thiosulfate 2-amino-2-carboxyethyltransferase (reducing, L-cysteine-forming) (rxn05733_c0), EC 2.5.1.47, 2.5.1.49
   H2S2O3 + trdrd + O-Acetyl-L-serine => Acetate + Sulfite + trdox + H+ + L-Cysteine  (cytosol)
   Genes: MBL8047100.1

28. peptide-methionine:thioredoxin-disulfide S-oxidoreductase (rxn07438_c0), EC 1.8.4.12
   Peptide-L-methionine + H2O + trdox <=> Peptide-L-methionine (R)-S-oxide + trdrd  (cytosol)
   Genes: MBL8049400.1

29. hydrogen peroxide reductase (thioredoxin) (rxn09296_c0), EC 1.11.1.-
   H2O2 + trdrd => 2 H2O + trdox  (cytosol)
   Genes: MBL8048238.1 or MBL8047912.1

30. aminopeptidase (rxn12635_c0), EC 3.4.13.18
   H2O + Gly-Met <=> Glycine + L-Methionine  (cytosol)
   Genes: MBL8047093.1 or MBL8047093.1 or MBL8048999.1 or MBL8047211.1

31. Gly-Leu aminopeptidase (rxn12845_c0), EC 3.4.11.2
   Gly-Leu + H2O <=> Glycine + L-Leucine  (cytosol)
   Genes: MBL8047093.1 or MBL8047093.1 or MBL8048999.1 or MBL8047211.1

32. methionyl aminopeptidase (rxn12645_c0)
   H2O + gly-asn-L <=> L-Asparagine + Glycine  (cytosol)
   Genes: MBL8047093.1 or MBL8047093.1 or MBL8048999.1 or MBL8047211.1

33. L-phenylalanine,tetrahydrobiopterin:oxygen oxidoreductase(4-hydroxylating) (rxn04989_c0), EC 1.14.16.1
   O2 + L-Phenylalanine + Tetrahydrobiopterin => 4a-Hydroxytetrahydrobiopterin + L-Tyrosine  (cytosol)
   Genes: MBL8047967.1

34. 4a-hydroxytetrahydrobiopterin hydro-lyase (rxn03236_c0), EC 4.2.1.96
   4a-Hydroxytetrahydrobiopterin <=> H2O + Dihydrobiopterin  (cytosol)
   Genes: MBL8047618.1

35. succinate dehyrdogenase (rxn10126_c0)
   FADH2 + Ubiquinone-8 => FAD + Ubiquinol-8 + H+  (cytosol)
   Genes: MBL8047731.1

36. 1-tetradecanoyl-sn-glycerol 3-phosphate O-acyltransferase (n-C14:0) (rxn08084_c0), EC 2.3.1.51
   1-tetradecanoyl-sn-glycerol 3-phosphate + H+ + Myristoyl-ACP => 1,2-ditetradecanoyl-sn-glycerol 3-phosphate + ACP  (cytosol)
   Genes: MBL8049102.1 or MBL8048762.1

37. CDP-diacylglycerol synthetase (n-C14:0) (rxn08307_c0), EC 2.7.7.41
   CTP + 1,2-ditetradecanoyl-sn-glycerol 3-phosphate => CDP-1,2-ditetradecanoylglycerol + PPi + H+  (cytosol)
   Genes: MBL8048670.1

38. Lactose galactohydrolase (rxn00816_c0), EC 3.2.1.108, 3.2.1.23
   LACT + H2O <=> Galactose + D-Glucose  (cytosol)
   Genes: MBL8048693.1

39. diacylglycerol kinase (n-C14:1) (rxn08296_c0), EC 2.7.1.107
   1,2-Diacyl-sn-glycerol ditetradec-7-enoyl + ATP => 1,2-ditetradec-7-enoyl-sn-glycerol 3-phosphate + ADP  (cytosol)
   Genes: MBL8047959.1

40. CDP-diacylglycerol synthetase (n-C14:1) (rxn08308_c0), EC 2.7.7.41
   CTP + 1,2-ditetradec-7-enoyl-sn-glycerol 3-phosphate => CDP-1,2-ditetradec-7-enoylglycerol + PPi + H+  (cytosol)
   Genes: MBL8048670.1

41. anteisoheptadecanoyl-Diacylglycerol kinase (rxn10254_c0), EC 2.7.1.107
   1,2-Dianteisoheptadecanoyl-sn-glycerol + ATP <=> 1,2-dianteisoheptadecanoyl-sn-glycerol 3-phosphate + ADP  (cytosol)
   Genes: MBL8047959.1

42. anteisoheptadecanoyl-phosphatidate cytidylyltransferase (rxn10221_c0), EC 2.7.7.41
   CTP + 1,2-dianteisoheptadecanoyl-sn-glycerol 3-phosphate => CDP-1,2-dianteisoheptadecanoylglycerol + PPi + H+  (cytosol)
   Genes: MBL8048670.1

43. 6-methyl-trans-oct-2-enoyl-ACP:NAD+ oxidoreductase (A-specific) (rxn05434_c0), EC 1.3.1.0
   6-methyl-trans-oct-2-enoyl-ACP + NADH + H+ => 6-methyl-octanoyl-ACP + NAD  (cytosol)
   Genes: MBL8049109.1

44. 5-methyl-3-hydroxy-hexanoyl-ACP hydro-lyase (rxn05386_c0), EC 4.2.1.0
   5-methyl-3-hydroxy-hexanoyl-ACP <=> 5-methyl-trans-hex-2-enoyl-ACP + H2O  (cytosol)
   Genes: MBL8047284.1

45. 5-methyl-trans-hex-2-enoyl-ACP:NAD+ oxidoreductase (A-specific) (rxn05439_c0), EC 1.3.1.0
   NADH + H+ + 5-methyl-trans-hex-2-enoyl-ACP => 5-methyl-hexanoyl-ACP + NAD  (cytosol)
   Genes: MBL8049109.1

46. Glycerophosphodiester phosphodiesterase (Glycerophosphoglycerol) (rxn08669_c0), EC 3.1.4.46
   Glycerophosphoglycerol + H2O => Glycerol-3-phosphate + Glycerol + H+  (cytosol)
   Genes: MBL8048159.1

47. Glycerophosphodiester phosphodiesterase (Glycerophosphoserine) (rxn08668_c0), EC 3.1.4.46
   Glycerophosphoserine + H2O <=> L-Serine + H+ + Glycerol-3-phosphate  (cytosol)
   Genes: MBL8048159.1

48. Phosphatidylserine syntase (n-C18:0) (rxn09210_c0), EC 2.7.8.8
   L-Serine + CDP-1,2-dioctadecanoylglycerol => CMP + 2 H+ + phosphatidylserine dioctadecanoyl  (cytosol)

49. Phosphatidylserine decarboxylase (n-C18:0) (rxn09202_c0), EC 4.1.1.65
   phosphatidylserine dioctadecanoyl + 2 H+ => CO2 + phosphatidylethanolamine dioctadecanoyl  (cytosol)

50. glycerol-3-phosphate acyltransferase (C16:0) (rxn08549_c0), EC 2.3.1.15
   Palmitoyl-ACP + 2 H+ + Glycerol-3-phosphate => 1-hexadecanoyl-sn-glycerol 3-phosphate + ACP  (cytosol)
   Genes: MBL8047537.1

51. Phosphatidylglycerol synthase (n-C18:0) (rxn09113_c0), EC 2.7.8.5
   Glycerol-3-phosphate + CDP-1,2-dioctadecanoylglycerol => CMP + Phosphatidylglycerophosphate dioctadecanoyl  (cytosol)

52. phosphatidylglycerol phosphate phosphatase (n-C18:0) (rxn09106_c0), EC 3.1.3.27
   Phosphatidylglycerophosphate dioctadecanoyl + H2O => Phosphate + H+ + Phosphatidylglycerol dioctadecanoyl  (cytosol)

53. stearoyl-cardiolipin synthase (rxn10336_c0)
   2 Phosphatidylglycerol dioctadecanoyl => Glycerol + Stearoylcardiolipin (B. subtilis)  (cytosol)

54. 7-methyl-3-hydroxy-octanoyl-ACP hydro-lyase (rxn05390_c0), EC 4.2.1.0
   7-methyl-3-hydroxy-octanoyl-ACP <=> H2O + 7-methyl-trans-oct-2-enoyl-ACP  (cytosol)
   Genes: MBL8047284.1

55. 7-methyl-trans-oct-2-enoyl-ACP:NAD+ oxidoreductase (A-specific) (rxn05440_c0), EC 1.3.1.0
   NADH + 7-methyl-trans-oct-2-enoyl-ACP + H+ => NAD + 7-methyl-octanoyl-ACP  (cytosol)
   Genes: MBL8049109.1

56. 12-methyl-trans-tetra-dec-2-enoyl-ACP:NAD+ oxidoreductase (A-specific) (rxn05437_c0), EC 1.3.1.0
   12-methyl-trans-tetra-dec-2-enoyl-ACP + NADH + H+ => 12-methyl-tetra-decanoyl-ACP + NAD  (cytosol)
   Genes: MBL8049109.1

57. ATP:L-selenomethione S-adenosyltransferase (rxn03264_c0), EC 2.5.1.6
   Selenomethionine + H2O + ATP => Se-Adenosylselenomethionine + Phosphate + PPi + H+  (cytosol)
   Genes: MBL8048507.1

58. NAD kinase (dTTP) (rxn10060_c0), EC 2.7.1.23
   TTP + NAD => dTDP + NADP + H+  (cytosol)
   Genes: MBL8047884.1

59. palmitoyl-lipoteichoic acid synthesis (n=24), linked, N-acetylglucosamine substituted (rxn10307_c0), EC 2.7.8.-
   Palmitoyllipoteichoic acid (n=24), linked, unsubstituted + 24 UDP-N-acetylglucosamine <=> Palmitoyllipoteichoic acid (n=24), linked, N-acetyl-D-glucosamine + 24 UDP  (cytosol)
   Genes: MBL8047624.1

60. methionyl aminopeptidase (rxn12638_c0)
   gly-pro-L + H2O => L-Proline + Glycine  (cytosol)
   Genes: MBL8047093.1 or MBL8047093.1 or MBL8048999.1 or MBL8047211.1

61. proline oxidase (rxn13741_c0), EC 1.5.1.2
   L-Proline + Ubiquinone-8 => H+ + 1-Pyrroline-5-carboxylate + Ubiquinol-8  (cytosol)
   Genes: MBL8047817.1

62. (S)-2-methylbutanoyl-CoA:oxygen 2,3-oxidoreductase (rxn02268_c0), EC 1.3.99.2
   2 2-Methylbutyryl-CoA + O2 => 2 Tiglyl-CoA + 2 H2O  (cytosol)
   Genes: MBL8048234.1

63. FACOAL150(anteiso) (rxn05248_c0), EC 6.2.1.3
   fa4 + ATP + CoA => fa4coa + PPi + AMP  (cytosol)
   Genes: MBL8047120.1

64. lactate oxidation (rxn08792_c0), EC 1.1.2.3
   L-Lactate + Ubiquinone-8 => Pyruvate + Ubiquinol-8  (cytosol)
   Genes: MBL8047366.1

65. UTP:pyruvate 2-O-phosphotransferase (rxn00460_c0), EC 2.7.1.40
   UTP + Pyruvate => UDP + Phosphoenolpyruvate + H+  (cytosol)
   Genes: MBL8047536.1

66. CTP:pyruvate 2-O-phosphotransferase (rxn00411_c0), EC 2.7.1.40
   Pyruvate + CTP => Phosphoenolpyruvate + H+ + CDP  (cytosol)
   Genes: MBL8047536.1

67. pyruvate carboxylase (rxn11274_c0)
   H2O + ATP + CO2 + Pyruvate => ADP + Phosphate + Oxaloacetate + 2 H+  (cytosol)

68. isopentadecanoyl-Diacylglycerol kinase (rxn10256_c0), EC 2.7.1.107
   1,2-Diisopentadecanoyl-sn-glycerol + ATP <=> 1,2-diisopentadecanoyl-sn-glycerol 3-phosphate + ADP  (cytosol)
   Genes: MBL8047959.1

69. isopentadecanoyl-phosphatidate cytidylyltransferase (rxn10223_c0), EC 2.7.7.41
   CTP + 1,2-diisopentadecanoyl-sn-glycerol 3-phosphate => CDP-1,2-diisopentadecanoylglycerol + PPi + H+  (cytosol)
   Genes: MBL8048670.1

70. anteisopentadecanoyl-lipoteichoic acid synthesis (n=24), linked, N-acetylglucosamine substituted (rxn10314_c0), EC 2.7.8.-
   Anteisopentadecanoyllipoteichoic acid (n=24), linked, unsubstituted + 24 UDP-N-acetylglucosamine <=> Anteisopentadecanoyllipoteichoic acid (n=24), linked, N-acetyl-D-glucosamine + 24 UDP  (cytosol)
   Genes: MBL8047624.1

71. 8-methyl-trans-dec-2-enoyl-ACP:NAD+ oxidoreductase (A-specific) (rxn05435_c0), EC 1.3.1.0
   8-methyl-trans-dec-2-enoyl-ACP + NADH + H+ => 8-methyl-decanoyl-ACP + NAD  (cytosol)
   Genes: MBL8049109.1

72. diacylglycerol kinase (n-C18:1) (rxn08300_c0), EC 2.7.1.107
   1,2-Diacyl-sn-glycerol dioctadec-11-enoyl + ATP <=> 1,2-dioctadec-11-enoyl-sn-glycerol 3-phosphate + ADP  (cytosol)
   Genes: MBL8047959.1

73. CDP-diacylglycerol synthetase (n-C18:1) (rxn08312_c0), EC 2.7.7.41
   CTP + 1,2-dioctadec-11-enoyl-sn-glycerol 3-phosphate => CDP-1,2-dioctadec-11-enoylglycerol + PPi + H+  (cytosol)
   Genes: MBL8048670.1

74. diacylglycerol kinase (n-C16:0) (rxn08297_c0), EC 2.7.1.107
   1,2-Diacyl-sn-glycerol dihexadecanoyl + ATP => 1,2-dihexadecanoyl-sn-glycerol 3-phosphate + ADP  (cytosol)
   Genes: MBL8047959.1

75. CDP-diacylglycerol synthetase (n-C16:0) (rxn08309_c0), EC 2.7.7.41
   CTP + 1,2-dihexadecanoyl-sn-glycerol 3-phosphate => CDP-1,2-dihexadecanoylglycerol + PPi + H+  (cytosol)
   Genes: MBL8048670.1

76. 14-methyl-trans-pentadec-2-enoyl-ACP:NAD+ oxidoreductase (A-specific) (rxn05450_c0), EC 1.3.1.0
   14-methyl-trans-pentadec-2-enoyl-ACP + NADH + H+ => 14-methyl-pentadecanoyl-ACP + NAD  (cytosol)
   Genes: MBL8049109.1

77. 13-methyl-trans-tetra-dec-2-enoyl-ACP:NAD+ oxidoreductase (A-specific) (rxn05443_c0), EC 1.3.1.0
   13-methyl-trans-tetra-dec-2-enoyl-ACP + NADH + H+ => 13-methyl-tetra-decanoyl-ACP + NAD  (cytosol)
   Genes: MBL8049109.1

78. Undecaprenyl-diphospho-N-acetylmuramoyl-(N-acetylglucosamine)- (rxn03406_c0), EC 6.3.1.2
   Undecaprenyl-diphospho-N-acetylmuramoyl-(N-acetylglucosamine)-L-alanyl-D-glutamyl-L-lysyl-D-alanyl-D-alanine + ATP + NH3 => Undecaprenyl-diphospho-N-acetylmuramoyl-(N-acetylglucosamine)-L-alanyl-D-glutaminyl-L-lysyl-D-alanyl-D-alanine + ADP + Phosphate + H+  (cytosol)
   Genes: MBL8047225.1

79. 10-methyl-trans-undec-2-enoyl-ACP:NAD+ oxidoreductase (A-specific) (rxn05448_c0), EC 1.3.1.0
   10-methyl-trans-undec-2-enoyl-ACP + NADH + H+ => 10-methyl-undecanoyl-ACP + NAD  (cytosol)
   Genes: MBL8049109.1

80. 6-methyl-trans-hept-2-enoyl-ACP:NAD+ oxidoreductase (A-specific) (rxn05446_c0), EC 1.3.1.0
   6-methyl-trans-hept-2-enoyl-ACP + NADH + H+ => 6-methyl-heptanoyl-ACP + NAD  (cytosol)
   Genes: MBL8049109.1

81. 11-methyl-3-hydroxy-dodecanoyl-ACP hydro-lyase (rxn05398_c0), EC 4.2.1.0
   11-methyl-3-hydroxy-dodecanoyl-ACP <=> 11-methyl-trans-dodec-2-enoyl-ACP + H2O  (cytosol)
   Genes: MBL8047284.1

82. 11-methyl-trans-dodec-2-enoyl-ACP:NAD+ oxidoreductase (A-specific) (rxn05442_c0), EC 1.3.1.0
   NADH + H+ + 11-methyl-trans-dodec-2-enoyl-ACP => 11-methyl-dodecanoyl-ACP + NAD  (cytosol)
   Genes: MBL8049109.1

83. guanylate kinase (GMP:dATP) (rxn09562_c0)
   dATP + H+ + GMP <=> dADP + GDP  (cytosol)
   Genes: MBL8048911.1

84. RNA transcription (rxn13784_c0)
   => RNA transcription  (cytosol)
   Genes: (MBL8047833.1 or MBL8047953.1) and MBL8048893.1 and (MBL8047935.1 or MBL8049532.1) and MBL8049004.1 and (MBL8047833.1 or MBL8047953.1) and MBL8048448.1 and MBL8049536.1

85. 3-hydroxyacyl-[acyl-carrier-protein] dehydratase (n-C12:1) (rxn07976_c0), EC 4.2.1.61
   (R)-3-hydroxy-cis-dodec-5-enoyl-[acyl-carrier protein] <=> trans-3-cis-5-dodecenoyl-[acyl-carrier protein] + H2O  (cytosol)
   Genes: MBL8047284.1

86. murein D,D-carboxypeptidase (murein5p4p) (periplasm) (rxn08893_c0), EC 3.4.16.4
   two linked disacharide pentapeptide and tetrapeptide murein units (uncrosslinked, middle of chain) + H2O <=> D-Alanine + two linked disacharide tetrapeptide murein units (uncrosslinked, middle of chain)  (cytosol)
   Genes: MBL8047923.1 or MBL8049218.1

87. UDP-N-acetylmuramoyl-L-alanyl-D-gamma-glutamyl-meso-2,6-diaminopimelate-D-alanine L,D-carboxypeptidase (rxn09359_c0)
   H2O + UDP-N-acetylmuramoyl-L-alanyl-D-gamma-glutamyl-meso-2,6-diaminopimelate-D-alanine <=> UDP-N-acetylmuramoyl-L-alanyl-D-gamma-glutamyl-meso-2-6-diaminopimelate + D-Alanine  (cytosol)
   Genes: MBL8047070.1 or MBL8047651.1

88. murein D,D-carboxypeptidase (murein5px4p) (periplasm) (rxn08890_c0), EC 3.4.16.4
   two disacharide linked murein units, pentapeptide crosslinked tetrapeptide (A2pm->D-ala) (middle of chain) + H2O <=> D-Alanine + two disacharide linked murein units, tetrapeptide corsslinked tetrapeptide (A2pm->D-ala) (middle of chain)  (cytosol)
   Genes: MBL8047923.1 or MBL8049218.1

89. murein D,D-endopeptidase (murein4px4p) (periplasm) (rxn08895_c0)
   two disacharide linked murein units, tetrapeptide corsslinked tetrapeptide (A2pm->D-ala) (middle of chain) + H2O <=> two linked disacharide tetrapeptide murein units (uncrosslinked, middle of chain)  (cytosol)
   Genes: MBL8047923.1 or MBL8049218.1

90. Ferrocytochrome-c:oxygen oxidoreductase (rxn00058_c0), EC 1.7.2.1, 1.9.3.1
   4 Cytochrome c2+ + O2 + 4 H+ => 4 Cytochrome c3+ + 2 H2O  (cytosol)
   Genes: MBL8047132.1 or MBL8047134.1 or MBL8047133.1

91. 14-methyl-3-hydroxy-hexa-decanoyl-ACP hydro-lyase (rxn05381_c0), EC 4.2.1.0
   14-methyl-3-hydroxy-hexa-decanoyl-ACP <=> 14-methyl-trans-hexa-dec-2-enoyl-ACP + H2O  (cytosol)
   Genes: MBL8047284.1

92. 14-methyl-trans-hexa-dec-2-enoyl-ACP:NAD+ oxidoreductase (A-specific) (rxn05438_c0), EC 1.3.1.0
   NADH + H+ + 14-methyl-trans-hexa-dec-2-enoyl-ACP => 14-methyl-hexa-decanoyl-ACP + NAD  (cytosol)
   Genes: MBL8049109.1

93. aldehyde dehydrogenase (aminoacetaldehyde, NAD) (rxn05735_c0)
   Aminoacetaldehyde + H2O + NAD => NADH + Glycine + 2 H+  (cytosol)
   Genes: MBL8047244.1

94. aminopeptidase (rxn12643_c0), EC 3.4.13.18
   Ala-Leu + H2O => L-Alanine + L-Leucine  (cytosol)
   Genes: MBL8047093.1 or MBL8047093.1 or MBL8048999.1 or MBL8047211.1